SRR9206344.asm1 (Gibbons-Lab/2021_microbiome_course_data): Membrane Lipid Metabolism
Organism: an organism or community that the file does not name
16 reactions and 9 genes.
The model file names no subsystems; reactions are grouped by the subsystem or pathway that their identifiers have in BiGG, VMH, KEGG or MetaCyc, so a group may be only a fragment of its pathway.

- Acetyl-CoA + Hexanoyl-CoA (n-C6:0CoA) <-> 3-Oxooctanoyl-CoA + CoA in the cytosol. Acetyl-CoA C-acyltransferase (hexanoyl-CoA) (r) (EC 2.3.1.9), no gene assigned. MetaNetX MNXR95197.
- Acetyl-CoA + ATP + Bicarbonate -> ADP + H+ + Malonyl CoA + Phosphate in the cytosol. Acetyl-CoA carboxylase (EC 6.4.1.2), encoded by k141_28_39 or k141_66_3 or k141_66_5 or (k141_48_326 and k141_66_5). Rhea 11308, 11309; KEGG R00742; MetaNetX MNXR95219.
- Acyl carrier protein + Malonyl CoA <-> CoA + Malonyl-[acyl-carrier protein] in the cytosol. Malonyl-CoA-ACP transacylase (EC 2.3.1.-, 2.3.1.0, 2.3.1.39, 2.3.1.85, 2.3.1.86), encoded by k141_68_2 or (k141_11_9 and k141_68_2). KEGG R01626; MetaNetX MNXR101421.
- FAD + Hexanoyl-CoA (n-C6:0CoA) <-> FADH2 + Trans-Hex-2-enoyl-CoA in the cytosol. Acyl-CoA dehydrogenase (hexanoyl-CoA) (EC 1.3.99.3), encoded by k141_65_49. MetaNetX MNXR95303.
- FAD + Octanoyl-CoA (n-C8:0CoA) <-> FADH2 + Trans-Oct-2-enoyl-CoA in the cytosol. Acyl-CoA dehydrogenase (octanoyl-CoA) (EC 1.3.3.6, 1.3.8.7, 1.3.8.8, 1.3.99.-, 1.3.99.3), encoded by k141_65_49. Rhea 30943, 30944; KEGG R03777; MetaNetX MNXR95304.
- Decanoyl-CoA (n-C10:0CoA) + FAD <-> Trans-Dec-2-enoyl-CoA + FADH2 in the cytosol. Acyl-CoA dehydrogenase (decanoyl-CoA) (EC 1.3.99.3), encoded by k141_65_49. MetaNetX MNXR95298.
- Dodecanoyl-CoA (n-C12:0CoA) + FAD <-> Trans-Dodec-2-enoyl-CoA + FADH2 in the cytosol. Acyl-CoA dehydrogenase (dodecanoyl-CoA) (EC 1.3.3.6, 1.3.8.7, 1.3.8.8, 1.3.99.-, 1.3.99.3), encoded by k141_65_49. Rhea 31039, 31040; KEGG R03857; MetaNetX MNXR95299.
- FAD + Tetradecanoyl-CoA (n-C14:0CoA) <-> FADH2 + Trans-Tetradec-2-enoyl-CoA in the cytosol. Acyl-CoA dehydrogenase (tetradecanoyl-CoA) (EC 1.3.3.6, 1.3.8.7, 1.3.8.8, 1.3.8.9, 1.3.99.-, 1.3.99.3), encoded by k141_65_49. Rhea 28358, 28359; KEGG R03990; MetaNetX MNXR95300.
- Tetradecenoyl-CoA (n-C14:1CoA) <-> Trans-Tetradec-2-enoyl-CoA in the cytosol. 3-cis-2-trans-enoyl-CoA isomerase (EC 5.3.3.8), no gene assigned. MetaNetX MNXR96940.
- FAD + Palmitoyl-CoA (n-C16:0CoA) <-> FADH2 + Trans-Hexadec-2-enoyl-CoA in the cytosol. Acyl-CoA dehydrogenase (hexadecanoyl-CoA) (EC 1.3.3.6, 1.3.8.7, 1.3.8.8, 1.3.8.9, 1.3.99.-, 1.3.99.3), encoded by k141_65_49. Rhea 30747, 30748; KEGG R01279; MetaNetX MNXR95301.
- FAD + Stearoyl-CoA (n-C18:0CoA) <-> FADH2 + Trans-Octadec-2-enoyl-CoA in the cytosol. Acyl-CoA dehydrogenase (octadecanoyl-CoA), encoded by k141_65_49. Rhea 40843, 40844; MetaNetX MNXR95317.
- Acetyl-CoA + Propanoyl-CoA <-> 3-Ocopentanoyl-CoA + CoA in the cytosol. Acetyl-CoA C-acyltransferase (3-oxovaleryl-CoA), no gene assigned. MetaNetX MNXR105195.
- 3-Ocopentanoyl-CoA + H+ + NADH <-> 3-Hydroxypentoyl-CoA + NAD+ in the cytosol. 3-hydroxyacyl-CoA dehydrogenase (3-hydroxyacyl-CoA dehydrogenase (3-oxovaleryl-CoA)), no gene assigned. MetaNetX MNXR100745.
- 3-Hydroxypentoyl-CoA <-> H2O + Pent-2-enoyl-CoA in the cytosol. 3-hydroxyacyl-CoA dehydratase (3-hydroxypentanoyl-CoA), no gene assigned. MetaNetX MNXR105198.
- Butanoyl-CoA + FAD -> Crotonoyl-CoA + FADH2 in the cytosol. Acyl-CoA dehydrogenase (butanoyl-CoA) (EC 1.3.3.6, 1.3.8.1, 1.3.8.7, 1.3.99.-, 1.3.99.3), encoded by k141_65_49. Rhea 24004, 24005; KEGG R01175; MetaNetX MNXR95302.
- Crotonoyl-CoA + FADH2 -> Butanoyl-CoA + FAD in the cytosol. Acyl-CoA dehydrogenase (butanoyl-CoA), encoded by k141_65_49 or k141_65_50 or k141_65_51.

Genes: k141_28_39, k141_66_3, k141_66_5, k141_48_326, k141_65_49, k141_65_50, k141_65_51, k141_68_2, k141_11_9